Pyruvate metabolism in an organism or community that the file does not name
Subsystem of E. coli iJR904 (bioasp/meneco-pp), a genome-scale metabolic model of an organism or community that the file does not name. It holds 7 reactions.
The model file names no subsystems; reactions are grouped by the subsystem or pathway that their identifiers have in BiGG, VMH, KEGG or MetaCyc, so a group may be only a fragment of its pathway.

- Acetaldehyde + CoA + NAD+ => H+ + Acetyl-CoA + NADH in the cytosol. ACALDi, no gene assigned.
- Acetyl-CoA + 2 H+ + 2 NADH <=> 2 NAD+ + Ethanol + CoA in the cytosol. Acetaldehyde dehydrogenase, no gene assigned.
- Acetyl-CoA + Phosphate <=> Acetyl phosphate + CoA in the cytosol. Phosphotransacetylase (EC 2.3.1.8), no gene assigned.
- Acetate + ATP C10H12N5O13P3 + CoA => Diphosphate + AMP C10H12N5O7P + Acetyl-CoA in the cytosol. Acetyl-CoA synthetase (EC 6.2.1.1), no gene assigned.
- lac-D + NAD+ <=> Pyruvate + H+ + NADH in the cytosol. D-lactate dehydrogenase (EC 1.1.1.28), no gene assigned.
- CoA + Pyruvate => Formate + Acetyl-CoA in the cytosol. Pyruvate formate lyase (EC 2.3.1.54), no gene assigned.
- Formate + H+ => CO2 + Hydrogen in the cytosol. Formate-hydrogen lyase, no gene assigned.